AGORA2 Acinetobacter baumannii AB 2009 04 02 7: Histidine metabolism
Organism: Acinetobacter baumannii AB 2009 04 02 7
17 reactions and 23 genes.

1. ATP phosphoribosyltransferase, EC 2.4.2.17
   ATP + 5-Phospho-alpha-D-ribose 1-diphosphate => Diphosphate + 1-(5-Phosphoribosyl)-ATP  (cytosol)
   Genes: 1221264.3.2642_2.peg or 1221264.3.3269_1.peg
   MetaNetX MNXR68424

2. phosphoribosyl-ATP pyrophosphatase, EC 3.6.1.31
   H2O + 1-(5-Phosphoribosyl)-ATP => H+ + Diphosphate + 1-(5-Phosphoribosyl)-AMP  (cytosol)
   Genes: 1221264.3.659_5_4.peg
   MetaNetX MNXR4426

3. phosphoribosyl-AMP cyclohydrolase, EC 3.5.4.19
   H2O + 1-(5-Phosphoribosyl)-AMP => 1-(5-Phosphoribosyl)-5-[(5-phosphoribosylamino)methylideneamino]imidazole-4-carboxamide  (cytosol)
   Genes: 1221264.3.659_5_4.peg
   MetaNetX MNXR4424

4. 1-(5-phosphoribosyl)-5-[(5-phosphoribosylamino)methylideneamino)imidazole-4-carboxamide isomerase, EC 5.3.1.16
   1-(5-Phosphoribosyl)-5-[(5-phosphoribosylamino)methylideneamino]imidazole-4-carboxamide <=> 5-[(5-phospho-1-deoxyribulos-1-ylamino)methylideneamino]-1-(5-phosphoribosyl)imidazole-4-carboxamide  (cytosol)
   Genes: 1221264.3.2710_6.peg
   MetaNetX MNXR4439

5. Imidazole-glycerol-3-phosphate synthase, EC 2.4.2.-
   L-glutamine + 5-[(5-phospho-1-deoxyribulos-1-ylamino)methylideneamino]-1-(5-phosphoribosyl)imidazole-4-carboxamide => 5-Amino-1-(5-Phospho-D-ribosyl)imidazole-4-carboxamide + D-erythro-1-(Imidazol-4-yl)glycerol 3-phosphate + L-glutamate + H+  (cytosol)
   Genes: 1221264.3.2707_7.peg
   MetaNetX MNXR31741

6. imidazoleglycerol-phosphate dehydratase, EC 4.2.1.19
   D-erythro-1-(Imidazol-4-yl)glycerol 3-phosphate => H2O + 3-(Imidazol-4-yl)-2-oxopropyl phosphate  (cytosol)
   Genes: 1221264.3.2706_8.peg
   MetaNetX MNXR3090

7. Histidinol-phosphate aminotransferase (EC 2.6.1.9)
   2-Oxoglutarate + L-Histidinol phosphate <=> L-glutamate + 3-(Imidazol-4-yl)-2-oxopropyl phosphate  (cytosol)
   Genes: 1221264.3.3267_9.peg
   MetaNetX MNXR31722

8. histidinol-phosphatase, EC 3.1.3.15
   H2O + L-Histidinol phosphate => L-Histidinol + phosphate  (cytosol)
   MetaNetX MNXR2969

9. histidinol dehydrogenase, EC 1.1.1.23
   H2O + L-Histidinol + 2 NAD+ => 3 H+ + L-histidine + 2 NADH  (cytosol)
   Genes: 1221264.3.3268_15.peg
   MetaNetX MNXR2968

10. Histidase, EC 4.3.1.3
   L-histidine => Ammonium + Urocanate  (cytosol)
   Genes: B760_RS0101065
   MetaNetX MNXR83116

11. Urocanase, EC 4.2.1.49
   H2O + Urocanate => 4-Imidazolone-5-propanoate  (cytosol)
   Genes: B760_RS0101070
   KEGG R02914; MetaNetX MNXR105150

12. Imidazolonepropionase, EC 3.5.2.7
   4-Imidazolone-5-propanoate + H2O => N-Formimidoyl-L-glutamate + H+  (cytosol)
   Genes: B760_RS0101055
   Rhea 23663; KEGG R02288; MetaNetX MNXR100896

13. formimidoylglutamase, EC 3.5.3.8
   N-Formimidoyl-L-glutamate + H2O + H+ => Formamide + L-glutamate  (cytosol)
   Genes: B760_RS0101050
   MetaNetX MNXR33152

14. L-histidinol:NAD+ oxidoreductase
   L-Histidinol + NAD+ <=> H+ + L-Histidinal + NADH  (cytosol)
   Genes: B760_RS0116985
   MetaNetX MNXR58251

15. L-histidinal:NAD+ oxidoreductase
   H2O + L-Histidinal + NAD+ => 2 H+ + L-histidine + NADH  (cytosol)
   Genes: B760_RS0116985
   MetaNetX MNXR59227

16. Imidazole Acetaldeyde Dehydrogenase, EC 1.2.1.3
   H2O + imidazole-4-acetaldehyde + NAD+ => 2 H+ + imidazol-4-ylacetate + NADH  (cytosol)
   Genes: B760_RS0106505 or B760_RS0115620 or B760_RS0108435 or B760_RS0108890 or B760_RS0111070 or B760_RS0111320 or B760_RS0103310
   Rhea 31062; KEGG R04065; MetaNetX MNXR95745

17. iad[c] amidohydrolase, EC 3.5.1.4
   H2O + Indole-3-acetamide => indole-3-acetate + Ammonium  (cytosol)
   Genes: B760_RS0117805 or B760_RS0104295 or B760_RS0118030
   MetaNetX MNXR81679

Genes: 1221264.3.2642_2.peg, 1221264.3.3269_1.peg, B760_RS0101050, B760_RS0101065, 1221264.3.3268_15.peg, B760_RS0116985, 1221264.3.3267_9.peg, 1221264.3.2707_7.peg, 1221264.3.2706_8.peg, B760_RS0106505, B760_RS0115620, B760_RS0108435, B760_RS0108890, B760_RS0111070, B760_RS0111320, B760_RS0103310, B760_RS0117805, B760_RS0104295, B760_RS0118030, B760_RS0101055, 1221264.3.659_5_4.peg, 1221264.3.2710_6.peg, B760_RS0101070